A KEGG organism pathway
Organism: Weissella tructae W-1 (Prokaryotes > Bacteria > Bacilli > Weissella)
Derived from the reference map by orthology, which does not show that the pathway is active here.
Only part of this genome's gene assignments is listed here.

## Genes
  xth (KHQ32_06460): exodeoxyribonuclease III [K01142; EC 3.1.11.2]
  KHQ32_00230: DNA-3-methyladenine glycosylase I [K01246; EC 3.2.2.20]
  ligA (KHQ32_03260): NAD-dependent DNA ligase LigA [K01972; EC 6.5.1.2]
  polA (KHQ32_02760): DNA polymerase I [K02335; EC 2.7.7.7]
  mutY (KHQ32_06655): A/G-specific adenine glycosylase [K03575; EC 3.2.2.31]
  KHQ32_01135: uracil-DNA glycosylase [K03648; EC 3.2.2.27]
  recJ (KHQ32_04350): single-stranded-DNA-specific exonuclease RecJ [K07462; EC 3.1.-.-]
  mutM (KHQ32_02775): bifunctional DNA-formamidopyrimidine glycosylase/DNA-(apurinic or apyrimidinic site) lyase [K10563; EC 3.2.2.23, 4.2.99.18]

Name of this pathway: Base excision repair - Weissella tructae W-1
KEGG pathway wtr03410
Class: Genetic Information Processing > Replication and repair
